The Consensus Genome-Scale Metabolic Model of Yeast (hongzhonglu/digital_cell_course): Glycine, serine and threonine metabolism
Organism: Saccharomyces cerevisiae S288C
23 reactions and 19 genes.

reaction | equation | compartment | EC | gene rule | PMID
r_0215: aspartate kinase | ATP + L-aspartate => 4-phospho-L-aspartate + ADP | cytoplasm | 2.7.2.4 | HOM3 | 9315655
r_0219: aspartate-semialdehyde dehydrogenase | 4-phospho-L-aspartate + H+ + NADPH => L-aspartate 4-semialdehyde + NADP(+) + phosphate | cytoplasm | 1.2.1.11 | HOM2 | 2570346
r_0546: homoserine dehydrogenase (NADH) | H+ + L-aspartate 4-semialdehyde + NADH => L-homoserine + NAD | cytoplasm | 1.1.1.3 | HOM6 | 8500624, 11341914
r_0548: homoserine kinase | ATP + L-homoserine => ADP + H+ + O-phospho-L-homoserine | cytoplasm | 2.7.1.39 | THR1 | 8973190
r_1041: threonine synthase | H2O + O-phospho-L-homoserine => L-threonine + phosphate | cytoplasm | 4.2.3.1 | THR4 | 8082795
r_0692: L-threonine deaminase | L-threonine => 2-oxobutanoate + ammonium | cytoplasm | 4.3.1.17, 4.3.1.19 | CHA1 | 1628804
r_0547: homoserine dehydrogenase (NADP) | H+ + L-aspartate 4-semialdehyde + NADPH => L-homoserine + NADP(+) | cytoplasm | 1.1.1.3 | HOM6 | 8500624
r_0676: L-allo-threonine dehydrogenase | L-allothreonine + NADP(+) <=> H+ + L-2-amino-3-oxobutanoate + NADPH | cytoplasm | 1.1.1.381 | ORA1 | 12535615
r_0500: glycine C-acetyltransferase | CoA + L-2-amino-3-oxobutanoate => acetyl-CoA + L-glycine | cytoplasm | - | - | 3086094
r_0502: glycine hydroxymethyltransferase | L-serine + THF <=> 5,10-methylenetetrahydrofolate + H2O + L-glycine | cytoplasm | 2.1.2.1 | SHM2 | 8852837
r_1872: L-2-amino-3-oxobutanoate decarboxylation (spontaneous) | H+ + L-2-amino-3-oxobutanoate => aminoacetone + CO2 | cytoplasm | - | - | -
r_0200: Aminoacetone:oxygen oxidoreductase(deaminating)(flavin-containing) | aminoacetone + H2O + oxygen => ammonium + hydrogen peroxide + methylglyoxal | cytoplasm | - | - | 3086094
r_0690: L-serine dehydrogenase | L-serine + NADP(+) => H+ + L-alpha-formylglycine + NADPH | cytoplasm | 1.1.1.381 | ORA1 | 12535615
r_0503: glycine hydroxymethyltransferase | L-serine + THF <=> 5,10-methylenetetrahydrofolate + H2O + L-glycine | mitochondrion | 2.1.2.1 | SHM1 | 22672422, 8852837
r_0501: glycine cleavage system | L-glycine + NAD + THF => 5,10-methylenetetrahydrofolate + ammonium + CO2 + NADH | mitochondrion | 1.4.4.2, 1.8.1.4, 2.1.2.10 | GCV3 and GCV1 and LPD1 and GCV2 | -
r_0505: glycine-cleavage complex (lipoamide) | dihydrolipoamide + NAD => H+ + lipoamide + NADH | mitochondrion | 1.2.4.2, 1.4.4.2, 1.8.1.4, 2.1.2.10, 2.3.1.61 | (GCV3 and GCV1 and LPD1 and GCV2) or (KGD2 and LPD1 and KGD1) | -
r_0891: phosphoglycerate dehydrogenase | 3-phosphonato-D-glycerate(3-) + NAD => 3-phospho-hydroxypyruvate + H+ + NADH | cytoplasm | 1.1.1.399, 1.1.1.95 | SER3 or SER33 | 12525494
r_0918: phosphoserine transaminase | 3-phospho-hydroxypyruvate + L-glutamate => 2-oxoglutarate + 3-phospho-serine | cytoplasm | 2.6.1.52 | SER1 | 8017107
r_4570: phosphoglycerate dehydrogenase | NAD + 2-hydroxyglutarate <=> 2-oxoglutarate + H+ + NADH | cytoplasm | 1.1.1.95 | SER33 or SER3 | -
r_0917: phosphoserine phosphatase (L-serine) | 3-phospho-serine + H2O => L-serine + phosphate | cytoplasm | 3.1.3.3 | SER2 | 1326413
r_0689: L-serine deaminase | L-serine => ammonium + pyruvate | cytoplasm | 4.3.1.17, 4.3.1.19 | CHA1 | 2194168
r_4344: acid phosphatase / phosphotransferase | H2O + O-phospho-L-threonine => L-threonine + phosphate | cytoplasm | 3.1.3.- | - | -
r_4407: D-O-Phosphoserine phosphohydrolase | H2O + O-phosphonatooxy-D-serine(2-) <=> phosphate + D-Serine | cytoplasm | 3.1.3.3 | - | -

Genes: HOM3, HOM2, GCV3, GCV1, LPD1, GCV2, SHM2, SHM1, KGD2, KGD1, HOM6, THR1, ORA1, CHA1, SER3, SER33, SER2, SER1, THR4